Glycine, serine, alanine, and threonine metabolism in Mobiluncus curtisii ATCC 43063
Subsystem of AGORA2 Mobiluncus curtisii ATCC 43063, a genome-scale metabolic model of Mobiluncus curtisii ATCC 43063, version 2.01. It holds 12 reactions and 14 genes.
Reactions are grouped by the subsystem they have in other AGORA2 strains.

1. aspartate kinase, irreversible
   L-aspartate + ATP → 4-Phospho-L-aspartate + ADP  (cytoplasm)
   Genes: 548479.6.626.peg

2. aspartate-semialdehyde dehydrogenase, EC 1.2.1.11
   L-Aspartate 4-semialdehyde + Nicotinamide adenine dinucleotide phosphate + hydrogenphosphate ⇌ 4-Phospho-L-aspartate + proton + Nicotinamide adenine dinucleotide phosphate - reduced  (cytoplasm)
   Genes: 548479.6.625_2.peg

3. choline dehydrogenase, EC 1.1.1.-, 1.1.1.1
   Choline + Nicotinamide adenine dinucleotide → betaine aldehyde + proton + Nicotinamide adenine dinucleotide - reduced  (cytoplasm)
   Genes: g.2215.peg.354 or g.2215.peg.1797

4. glycine cleavage complex, EC 2.1.2.10
   S-Aminomethyldihydrolipoylprotein + 5,6,7,8-Tetrahydrofolate → Dihydrolipolprotein + 5,10-Methylenetetrahydrofolate + Ammonium  (cytoplasm)
   Genes: g.2215.peg.404

5. Glycine Hydroxymethyltransferase, Reversible, EC 2.1.2.1
   L-serine + 5,6,7,8-Tetrahydrofolate ⇌ Glycine + Water + 5,10-Methylenetetrahydrofolate  (cytoplasm)
   Genes: 548479.6.169.peg

6. homoserine dehydrogenase (NADH), EC 1.1.1.3
   L-homoserine + Nicotinamide adenine dinucleotide ⇌ L-Aspartate 4-semialdehyde + proton + Nicotinamide adenine dinucleotide - reduced  (cytoplasm)
   Genes: 548479.6.368.peg

7. homoserine dehydrogenase (NADPH), EC 1.1.1.3
   L-homoserine + Nicotinamide adenine dinucleotide phosphate ⇌ L-Aspartate 4-semialdehyde + proton + Nicotinamide adenine dinucleotide phosphate - reduced  (cytoplasm)
   Genes: 548479.6.368.peg

8. homoserine kinase, EC 2.7.1.39
   ATP + L-homoserine → ADP + proton + O-phosphonato-L-homoserine(2-)  (cytoplasm)
   Genes: 548479.6.366_6.peg

9. Threonine Synthase, EC 4.2.3.1
   Water + O-phosphonato-L-homoserine(2-) → hydrogenphosphate + L-threonine  (cytoplasm)
   Genes: 548479.6.367.peg

10. 3-Phospho-D-glycerateNAD+ 2-oxidoreductase, EC 1.1.1.95
   3-Phospho-D-glycerate + Nicotinamide adenine dinucleotide ⇌ 3-phosphonatooxypyruvate(3-) + proton + Nicotinamide adenine dinucleotide - reduced  (cytoplasm)
   Genes: 548479.6.1510.peg or 548479.6.609.peg

11. Phosphoserine Transaminase, EC 2.6.1.52
   3-phosphonatooxypyruvate(3-) + L-glutamate → 2-Oxoglutarate + O-Phospho-L-serine  (cytoplasm)
   Genes: 548479.6.477_2.peg

12. Phosphoserine Phosphatase (L-Serine), EC 3.1.3.3
   Water + O-Phospho-L-serine → hydrogenphosphate + L-serine  (cytoplasm)
   Genes: 548479.6.1527_4.peg or 548479.6.536_4.peg

Genes: 548479.6.625_2.peg, 548479.6.626.peg, g.2215.peg.354, g.2215.peg.1797, g.2215.peg.404, 548479.6.169.peg, 548479.6.368.peg, 548479.6.366_6.peg, 548479.6.1510.peg, 548479.6.609.peg, 548479.6.477_2.peg, 548479.6.1527_4.peg, 548479.6.536_4.peg, 548479.6.367.peg